One subsystem of Model Exported from COBRA Toolbox (emilpaulitz/PCM), a genome-scale metabolic model of an organism or community that the file does not name: 51 reactions and 51 genes.

reaction | equation | compartment | EC | gene rule | PMID
ATP:L-aspartate 4-phosphotransferase | Adenosine 5-triphosphate + Aspartate => Adenosine 5-diphosphate + Aspartyl-4-phosphate | chloroplast | 2.7.2.4 | EPI10_013968 or lcl_SMMG02000006.1_prot_KAA3468446.1_251 | -
ATP:N-acetyl-L-glutamate 5-phosphotransferase | Adenosine 5-triphosphate + H+, proton + N-Acetyl-L-glutamate <=> Adenosine 5-diphosphate + N-Acetyl-L-glutamate 5-phosphate | chloroplast | 2.7.2.8 | - | -
N-acetyl-L-glutamate-5-semialdehyde:NADP+ 5-oxidoreductase (phosphrylating) | NADP+ + Orthophosphate + H+, proton + N-Acetyl-L-glutamate 5-semialdehyde <=> NADPH + N-Acetyl-L-glutamate 5-phosphate | chloroplast | 1.2.1.38 | EPI10_009950 | -
L-Aspartate-4-semialdehyde:NADP+ oxidoreductase (phosphorylating) | NADP+ + Orthophosphate + Aspartate 4-semialdehyde <=> NADPH + H+, proton + Aspartyl-4-phosphate | chloroplast | 1.2.1.11 | EPI10_010003 | -
pyruvate:pyruvate acetaldehydetransferase (decarboxylating); | 2 Pyruvate + H+, proton => CO2, carbon dioxide + 2-Acetolactate | chloroplast | 2.2.1.6 | lcl_SMMG02000002.1_prot_KAA3485578.1_3554 | -
(S)-2-Acetolactate pyruvate-lyase (carboxylating) | ThPP, Thiamine pyrophosphate + 2-Acetolactate <=> Pyruvate + 2-(alpha-Hydroxyethyl)thiamine diphosphate | chloroplast | 2.2.1.6 | lcl_SMMG02000002.1_prot_KAA3485578.1_3554 | -
L-alanine:2-oxoglutarate aminotransferase | alpha-Ketoglutarate, 2-Oxoglutarate + L-Alanine <=> Pyruvate + Glutamate | chloroplast | 2.6.1.2 | lcl_SMMG02000002.1_prot_KAA3485704.1_1286 or lcl_SMMG02000003.1_prot_KAA3479162.1_526 | -
pyruvate:2-oxobutanoate acetaldehydetransferase (decarboxylating) | Pyruvate + 2 H+, proton + 2-Oxobutanoate => CO2, carbon dioxide + (S)-2-Aceto-2-hydroxybutanoate | chloroplast | 2.2.1.6 | lcl_SMMG02000002.1_prot_KAA3485578.1_3554 | -
(S)-2-Aceto-2-hydroxybutanoate:NADP+ oxidoreductase (isomerizing) | (S)-2-Aceto-2-hydroxybutanoate <=> (R)-3-Hydroxy-3-methyl-2-oxopentanoate | chloroplast | 1.1.1.86 | EPI10_011881 or EPI10_019258 or lcl_SMMG02000003.1_prot_KAA3478660.1_4 or lcl_SMMG02000004.1_prot_KAA3478042.1_577 | -
(R)-2,3-Dihydroxy-3-methylpentanoate:NADP+ oxidoreductase (isomerizing) | NADP+ + (R)-2,3-Dihydroxy-3-methylpentanoate <=> NADPH + H+, proton + (R)-3-Hydroxy-3-methyl-2-oxopentanoate | chloroplast | 1.1.1.86 | EPI10_011881 or EPI10_019258 or lcl_SMMG02000003.1_prot_KAA3478660.1_4 or lcl_SMMG02000004.1_prot_KAA3478042.1_577 | -
oxalosuccinate carboxy-lyase (2-oxoglutarate-forming) | Oxalosuccinate <=> CO2, carbon dioxide + alpha-Ketoglutarate, 2-Oxoglutarate + 2 H+, proton | chloroplast | 1.1.1.42 | EPI10_020058 | -
Isocitrate:NADP+ oxidoreductase (decarboxylating) | NADP+ + Isocitrate <=> NADPH + CO2, carbon dioxide + alpha-Ketoglutarate, 2-Oxoglutarate | chloroplast | 1.1.1.42 | EPI10_020058 | -
L-Aspartate:2-oxoglutarate aminotransferase | alpha-Ketoglutarate, 2-Oxoglutarate + Aspartate <=> Glutamate + Oxaloacetate | chloroplast | 2.6.1.1 | EPI10_009991 or lcl_SMMG02000004.1_prot_KAA3477713.1_906 | -
L-Phenylalanine:2-oxoglutarate aminotransferase | alpha-Ketoglutarate, 2-Oxoglutarate + Phenylalanine <=> Glutamate + Phenylpyruvate | chloroplast | 2.6.1.1, 2.6.1.9 | EPI10_009991 or EPI10_018377 or lcl_SMMG02000004.1_prot_KAA3477713.1_906 | -
L-Leucine:2-oxoglutarate aminotransferase | alpha-Ketoglutarate, 2-Oxoglutarate + L-Leucine <=> Glutamate + 4-Methyl-2-oxopentanoate | chloroplast | 2.6.1.42 | lcl_SMMG02000005.1_prot_KAA3474079.1_2128 | -
L-Valine:2-oxoglutarate aminotransferase | alpha-Ketoglutarate, 2-Oxoglutarate + L-Valine <=> Glutamate + 3-Methyl-2-oxobutanoate | chloroplast | 2.6.1.42 | lcl_SMMG02000005.1_prot_KAA3474079.1_2128 | -
L-Isoleucine:2-oxoglutarate aminotransferase | alpha-Ketoglutarate, 2-Oxoglutarate + H+, proton + L-Isoleucine <=> Glutamate + (S)-3-Methyl-2-oxopentanoic acid | chloroplast | 2.6.1.42 | lcl_SMMG02000005.1_prot_KAA3474079.1_2128 | -
N2-Acetyl-L-ornithine:L-glutamate N-acetyltransferase | Glutamate + H+, proton + N-Acetylornithine => L-Ornithine + N-Acetyl-L-glutamate | chloroplast | 2.3.1.35 | - | -
N2-Acetyl-L-ornithine:2-oxoglutarate aminotransferase | alpha-Ketoglutarate, 2-Oxoglutarate + H+, proton + N-Acetylornithine <=> Glutamate + N-Acetyl-L-glutamate 5-semialdehyde | chloroplast | 2.6.1.11 | EPI10_019172 | -
(S)-3-methyl-2-oxopentanoate:NAD+ 2-oxidoreductase (CoA-methylbutanoylating) | NAD+ + CoA + 3 H+, proton + (S)-3-Methyl-2-oxopentanoic acid <=> NADH + CO2, carbon dioxide + (S)-2-Methylbutanoyl-CoA | chloroplast | 1.2.1.25 | rbcL_GeneID:30863238_ribulose | -
(2R,3S)-3-methylmalate:NAD+ oxidoreductase | NADH + CO2, carbon dioxide + 2 H+, proton + 2-Oxobutanoate <=> NAD+ + D-erythro-3-Methylmalate | chloroplast | 1.1.1.85 | lcl_SMMG02000003.1_prot_KAA3479451.1_833 | -
acetyl-CoA:3-methyl-2-oxobutanoate C-acetyltransferase (thioester-hydrolysing, carboxymethyl-forming); | H2O, water + [FA0705] CoA 2:0 [Acetyl coenzyme A] + 3-Methyl-2-oxobutanoate => CoA + H+, proton + alpha-Isopropylmalate | chloroplast | 2.3.3.13 | EPI10_006193 or lcl_SMMG02000002.1_prot_KAA3484085.1_1995 | -
Isocitrate:NADP+ oxidoreductase | NADP+ + 2 H+, proton + Isocitrate <=> NADPH + Oxalosuccinate | chloroplast | 1.1.1.42 | EPI10_020058 | -
2-Isopropylmalate hydro-lyase | 2 H+, proton + alpha-Isopropylmalate <=> H2O, water + 2-Isopropylmaleate | chloroplast | 4.2.1.33 | (lcl_SMMG02000002.1_prot_KAA3482614.1_513 or lcl_SMMG02000008.1_prot_KAA3463607.1_1125) and (lcl_SMMG02000012.1_prot_KAA3454507.1_200 or lcl_SMMG02000012.1_prot_KAA3454508.1_201 or lcl_SMMG02000012.1_prot_KAA3455686.1_1504 or lcl_SMMG02000012.1_prot_KAA3455687.1_1503) | -
acetyl-CoA:oxaloacetate C-acetyltransferase (thioester-hydrolysing) | H2O, water + [FA0705] CoA 2:0 [Acetyl coenzyme A] + Oxaloacetate => CoA + H+, proton + Citrate | chloroplast | 2.3.3.1, 2.3.3.3, 2.3.3.5, 2.3.3.16 | - | -
3-Isopropylmalate hydro-lyase | 2 H+, proton + (2R,3S)-3-Isopropylmalate <=> H2O, water + 2-Isopropylmaleate | chloroplast | 4.2.1.33 | (lcl_SMMG02000002.1_prot_KAA3482614.1_513 or lcl_SMMG02000008.1_prot_KAA3463607.1_1125) and (lcl_SMMG02000012.1_prot_KAA3454507.1_200 or lcl_SMMG02000012.1_prot_KAA3454508.1_201 or lcl_SMMG02000012.1_prot_KAA3455686.1_1504 or lcl_SMMG02000012.1_prot_KAA3455687.1_1503) | -
citrate hydro-lyase (cis-aconitate-forming) | Citrate <=> H2O, water + cis-Aconitate | chloroplast | 4.2.1.3 | EPI10_005703 or EPI10_009359 or EPI10_029234 or lcl_SMMG02000002.1_prot_KAA3483542.1_1451 or lcl_SMMG02000009.1_prot_KAA3461105.1_1571 or lcl_SMMG02000009.1_prot_KAA3462776.1_3271 | -
isocitrate hydro-lyase (cis-aconitate-forming) | Isocitrate <=> H2O, water + cis-Aconitate | chloroplast | 4.2.1.3 | EPI10_005703 or EPI10_009359 or EPI10_029234 or lcl_SMMG02000002.1_prot_KAA3483542.1_1451 or lcl_SMMG02000009.1_prot_KAA3461105.1_1571 or lcl_SMMG02000009.1_prot_KAA3462776.1_3271 | -
(R)-2,3-Dihydroxy-3-methylbutanoate hydro-lyase | (R)-2,3-dihydroxy-3-methylbutanoate <=> H2O, water + 3-Methyl-2-oxobutanoate | chloroplast | 4.2.1.9 | EPI10_007472 | -
2-methylmaleate hydratase; | H2O, water + 2-Methylmaleate => D-erythro-3-Methylmalate | chloroplast | 4.2.1.35 | lcl_SMMG02000012.1_prot_KAA3454507.1_200 or lcl_SMMG02000012.1_prot_KAA3454508.1_201 or lcl_SMMG02000012.1_prot_KAA3455686.1_1504 or lcl_SMMG02000012.1_prot_KAA3455687.1_1503 | -
rxn05109 | H2O, water + Pyruvate + [FA0705] CoA 2:0 [Acetyl coenzyme A] + H+, proton => CoA + (R)-2-Methylmalate | chloroplast | 2.3.3.21 | unknown gene | -
(R)-2-methylmalate hydro-lyase (2-methylmaleate-forming) | (R)-2-Methylmalate => H2O, water + 2-Methylmaleate | chloroplast | 4.2.1.35 | lcl_SMMG02000012.1_prot_KAA3454507.1_200 or lcl_SMMG02000012.1_prot_KAA3454508.1_201 or lcl_SMMG02000012.1_prot_KAA3455686.1_1504 or lcl_SMMG02000012.1_prot_KAA3455687.1_1503 | -
N2-acetyl-L-ornithine amidohydrolase | H2O, water + N-Acetylornithine => Acetate + L-Ornithine + H+, proton | chloroplast | 3.5.1.14, 3.5.1.16 | Potri.001G143200 or Potri.003G091100 | -
(2R,3S)-3-isopropylmalate:NAD+ oxidoreductase | NAD+ + H+, proton + (2R,3S)-3-Isopropylmalate => NADH + (2S)-2-Isopropyl-3-oxosuccinate | chloroplast | 1.1.1.85 | lcl_SMMG02000003.1_prot_KAA3479451.1_833 | -
2-Oxo-4-methyl-3-carboxypentanoate decarboxylation | (2S)-2-Isopropyl-3-oxosuccinate => CO2, carbon dioxide + H+, proton + 4-Methyl-2-oxopentanoate | chloroplast | 1.1.1.85 | lcl_SMMG02000003.1_prot_KAA3479451.1_833 | -
(R)-2,3-Dihydroxy-3-methylbutanoate:NADP+ oxidoreductase (isomerizing) | NADP+ + (R)-2,3-dihydroxy-3-methylbutanoate <=> NADPH + H+, proton + 3-Hydroxy-3-methyl-2-oxobutanoic acid | chloroplast | 1.1.1.86 | EPI10_011881 or EPI10_019258 or lcl_SMMG02000003.1_prot_KAA3478660.1_4 or lcl_SMMG02000004.1_prot_KAA3478042.1_577 | -
2-oxoadipate dehydrogenase complex | NAD+ + CoA + 3 H+, proton + 2-Oxoadipate => NADH + CO2, carbon dioxide + Glutaryl-CoA | chloroplast | 1.2.1.- | lcl_SMMG02000005.1_prot_KAA3476108.1_3989 or lcl_SMMG02000007.1_prot_KAA3467179.1_983 or lcl_SMMG02000010.1_prot_KAA3459483.1_4 or lcl_SMMG02000013.1_prot_KAA3453947.1_1169 | -
4-methyl-2-oxopentanoate:NAD+ oxidoreductase (CoA-mehtylpropanoylating) | NAD+ + CoA + 4-Methyl-2-oxopentanoate => NADH + CO2, carbon dioxide + 3-Methylbutanoyl-CoA | chloroplast | 1.2.1.25 | Potri.T029700 or Potri.010G011300 or Potri.005G185400 or Potri.008G219650 or Potri.008G219700 or Potri.005G064000 or Potri.008G100800 | -
3-methyl-2-oxobutanoate:NAD+ oxidoreductase (CoA-mehtylpropanoylating) | NAD+ + CoA + 3-Methyl-2-oxobutanoate => NADH + CO2, carbon dioxide + 2-Methylpropanoyl-CoA | chloroplast | 1.2.1.25 | lcl_SMMG02000008.1_prot_KAA3464483.1_221 | -
citrate hydroxymutase | Citrate <=> Isocitrate | chloroplast | 4.2.1.3 | EPI10_005703 or EPI10_009359 or EPI10_029234 or lcl_SMMG02000002.1_prot_KAA3483542.1_1451 or lcl_SMMG02000009.1_prot_KAA3461105.1_1571 or lcl_SMMG02000009.1_prot_KAA3462776.1_3271 | -
(2R,3S)-3-isopropylmalate hydro-lyase (2-isopropylmaleate-forming) | (2R,3S)-3-Isopropylmalate <=> alpha-Isopropylmalate | chloroplast | 4.2.1.33 | (lcl_SMMG02000002.1_prot_KAA3482614.1_513 or lcl_SMMG02000008.1_prot_KAA3463607.1_1125) and (lcl_SMMG02000012.1_prot_KAA3454507.1_200 or lcl_SMMG02000012.1_prot_KAA3454508.1_201 or lcl_SMMG02000012.1_prot_KAA3455686.1_1504 or lcl_SMMG02000012.1_prot_KAA3455687.1_1503) | -
2-oxoglutarate:NAD+ 2-oxidoreductase (CoA-succinylating); | NAD+ + CoA + alpha-Ketoglutarate, 2-Oxoglutarate => NADH + CO2, carbon dioxide + H+, proton + Succinyl-CoA | chloroplast | 1.2.1.105 | lcl_SMMG02000012.1_prot_KAA3454441.1_134 | -
(R)-2,3-Dihydroxy-3-methylpentanoate hydro-lyase | (R)-2,3-Dihydroxy-3-methylpentanoate => H2O, water + (S)-3-Methyl-2-oxopentanoic acid | chloroplast | 4.2.1.9 | EPI10_007472 | -
(2R,3S)-3-isopropylmalate:NAD+ oxidoreductase | NAD+ + (2R,3S)-3-Isopropylmalate => NADH + CO2, carbon dioxide + 4-Methyl-2-oxopentanoate | chloroplast | 1.1.1.85 | lcl_SMMG02000003.1_prot_KAA3479451.1_833 | -
2-(3'-methylthio)hexylmalate hydroxymutase | 2-(6'-Methylthio)hexylmalic acid => 3-(6'-Methylthio)hexylmalic acid | chloroplast | 4.2.1.170 | lcl_SMMG02000012.1_prot_KAA3454507.1_200 or lcl_SMMG02000012.1_prot_KAA3454508.1_201 or lcl_SMMG02000012.1_prot_KAA3455686.1_1504 or lcl_SMMG02000012.1_prot_KAA3455687.1_1503 | -
2-(3'-methylthio)butylmalate hydroxymutase | 2-(4'-Methylthio)butylmalic acid => 3-(4'-Methylthio)butylmalic acid | chloroplast | 4.2.1.170 | lcl_SMMG02000012.1_prot_KAA3454507.1_200 or lcl_SMMG02000012.1_prot_KAA3454508.1_201 or lcl_SMMG02000012.1_prot_KAA3455686.1_1504 or lcl_SMMG02000012.1_prot_KAA3455687.1_1503 | -
2-(3'-methylthio)heptylmalate hydroxymutase | 2-(7'-Methylthio)heptylmalic acid => 3-(7'-Methylthio)heptylmalic acid | chloroplast | 4.2.1.170 | lcl_SMMG02000012.1_prot_KAA3454507.1_200 or lcl_SMMG02000012.1_prot_KAA3454508.1_201 or lcl_SMMG02000012.1_prot_KAA3455686.1_1504 or lcl_SMMG02000012.1_prot_KAA3455687.1_1503 | -
2-(3'-methylthio)propylmalate hydroxymutase | 2-(3'-Methylthio)propylmalic acid => 3-(3'-Methylthio)propylmalic acid | chloroplast | 4.2.1.170 | lcl_SMMG02000012.1_prot_KAA3454507.1_200 or lcl_SMMG02000012.1_prot_KAA3454508.1_201 or lcl_SMMG02000012.1_prot_KAA3455686.1_1504 or lcl_SMMG02000012.1_prot_KAA3455687.1_1503 | -
2-(3'-methylthio)pentylmalate hydroxymutase | 2-(5'-Methylthio)pentylmalic acid => 3-(5'-Methylthio)pentylmalic acid | chloroplast | 4.2.1.170 | lcl_SMMG02000012.1_prot_KAA3454507.1_200 or lcl_SMMG02000012.1_prot_KAA3454508.1_201 or lcl_SMMG02000012.1_prot_KAA3455686.1_1504 or lcl_SMMG02000012.1_prot_KAA3455687.1_1503 | -
tetrahomomethionine:2-oxo-acid aminotransferase | 2-Oxo-8-methylthiooctanoic acid + L-Amino acid => 2-Oxo acid + Tetrahomomethionine | chloroplast | 2.6.1.- | lcl_SMMG02000004.1_prot_KAA3477713.1_906 or lcl_SMMG02000005.1_prot_KAA3474079.1_2128 or lcl_SMMG02000010.1_prot_KAA3458001.1_1633 or lcl_SMMG02000010.1_prot_KAA3458002.1_1632 | -
L-methionine:2-oxo-acid aminotransferase | L-Methionine + 2-Oxo acid => L-Amino acid + 4-Methylthio-2-oxobutanoic acid | chloroplast | 2.6.1.88 | lcl_SMMG02000005.1_prot_KAA3474079.1_2128 | -

Subsystem: 2-Oxocarboxylic acid metabolism